Carotenoid biosynthesis in Sutterella wadsworthensis 2 (metagenomic species pangenome msp_0280)
Subsystem of Gut microbiome atlas model msp_0280, a genome-scale metabolic model of Sutterella wadsworthensis 2 (metagenomic species pangenome msp_0280). It holds 5 reactions.
The model file names no subsystems; reactions are grouped by the subsystem or pathway that their identifiers have in BiGG, VMH, KEGG or MetaCyc, so a group may be only a fragment of its pathway.

1. rxn07352, EC 2.1.1.-
   S-Adenosyl-L-methionine + 3,4-Dehydrorhodopin → S-Adenosyl-homocysteine + H+ + Anhydrorhodovibrin  (cytosol)

2. rxn07355, EC 2.1.1.-
   S-Adenosyl-L-methionine + Hydroxyspirilloxanthin → S-Adenosyl-homocysteine + H+ + Spirilloxanthin  (cytosol)

3. rxn07358, EC 2.1.1.-
   S-Adenosyl-L-methionine + Rhodopin → S-Adenosyl-homocysteine + H+ + 3,4-Dihydroanhydrorhodovibrin  (cytosol)

4. rxn07360, EC 2.1.1.-
   S-Adenosyl-L-methionine + 3',4'-Dihydrorhodovibrin → S-Adenosyl-homocysteine + H+ + 3,4,3',4'-Tetrahydrospirilloxanthin  (cytosol)

5. rxn07366, EC 2.1.1.-
   S-Adenosyl-L-methionine + Demethylspheroidene → S-Adenosyl-homocysteine + H+ + Spheroidene  (cytosol)